Lactobacillus fermentum strain LAC FRN-92 (Tjmoutinho/Lactobacillus): Glycine, serine and threonine metabolism
Organism: Limosilactobacillus fermentum
21 reactions and 32 genes.
The model file names no subsystems; reactions are grouped by the subsystem or pathway that their identifiers have in BiGG, VMH, KEGG or MetaCyc, so a group may be only a fragment of its pathway.

1. ATP:L-aspartate 4-phosphotransferase, EC 2.7.2.4
   ATP + L-Aspartate <=> ADP + 4-Phospho-L-aspartate  (cytosol)
   Genes: 1613_._136_._peg_._1614 or 1613_._136_._peg_._1197

2. L-Aspartate-4-semialdehyde:NADP+ oxidoreductase (phosphorylating), EC 1.2.1.11
   NADPH + H+ + 4-Phospho-L-aspartate => NADP + Phosphate + L-Aspartate4-semialdehyde  (cytosol)
   Genes: 1613_._136_._peg_._1607 or 1613_._136_._peg_._1607

3. L-Homoserine:NAD+ oxidoreductase, EC 1.1.1.3
   NAD + L-Homoserine <=> NADH + H+ + L-Aspartate4-semialdehyde  (cytosol)
   Genes: (1613_._136_._peg_._1035 or 1613_._136_._peg_._1740) or (1613_._136_._peg_._1035 or 1613_._136_._peg_._1740)

4. L-Homoserine:NADP+ oxidoreductase, EC 1.1.1.3
   NADP + L-Homoserine <=> NADPH + H+ + L-Aspartate4-semialdehyde  (cytosol)
   Genes: (1613_._136_._peg_._1035 or 1613_._136_._peg_._1740) or (1613_._136_._peg_._1035 or 1613_._136_._peg_._1740)

5. ATP:(R)-glycerate 3-phosphotransferase, EC 2.7.1.31
   ATP + Glycerate <=> ADP + H+ + 3-Phosphoglycerate  (cytosol)
   Genes: 1613_._136_._peg_._241 or 1613_._136_._peg_._1512

6. 3-Phospho-D-glycerate:NAD+ 2-oxidoreductase, EC 1.1.1.95
   NAD + 3-Phosphoglycerate <=> NADH + H+ + 3-Phosphonooxypyruvate  (cytosol)
   Genes: 1613_._136_._peg_._1664 or 1613_._136_._peg_._504 or 1613_._136_._peg_._950 or 1613_._136_._peg_._995 or 1613_._136_._peg_._996

7. 3-Phosphoserine:2-oxoglutarate aminotransferase, EC 2.6.1.52
   2-Oxoglutarate + phosphoserine <=> L-Glutamate + 3-Phosphonooxypyruvate  (cytosol)
   Genes: 1613_._136_._peg_._997

8. D-Glycerate:NADP+ 2-oxidoreductase, EC 1.1.1.79, 1.1.1.81
   NADP + Glycerate <=> NADPH + H+ + Hydroxypyruvate  (cytosol)
   Genes: 1613_._136_._peg_._772 or 1613_._136_._peg_._772

9. L-Serine:pyruvate aminotransferase, EC 2.6.1.51
   Pyruvate + L-Serine <=> L-Alanine + Hydroxypyruvate  (cytosol)
   Genes: 1613_._136_._peg_._774 and 1613_._136_._peg_._774

10. D-Glycerate:NAD+ 2-oxidoreductase, EC 1.1.1.26, 1.1.1.29, 1.1.1.81
   NAD + Glycerate <=> NADH + H+ + Hydroxypyruvate  (cytosol)
   Genes: 1613_._136_._peg_._772 or 1613_._136_._peg_._772 or 1613_._136_._peg_._772

11. ATP:L-homoserine O-phosphotransferase, EC 2.7.1.39
   ATP + L-Homoserine <=> ADP + H+ + O-Phospho-L-homoserine  (cytosol)
   Genes: 1613_._136_._peg_._1034

12. O-phospho-L-homoserine phosphate-lyase (adding water;L-threonine-forming), EC 4.2.3.1, 4.2.99.2
   H2O + O-Phospho-L-homoserine => Phosphate + L-Threonine  (cytosol)
   Genes: 1613_._136_._peg_._1036

13. L-Arginine:glycine amidinotransferase, EC 2.1.4.1
   Glycine + L-Arginine <=> Ornithine + Glycocyamine  (cytosol)
   Genes: 1613_._136_._peg_._1268

14. rxn12191, EC 1.1.1.-, 1.1.1.1
   NADP + Choline <=> NADPH + H+ + Betaine aldehyde  (cytosol)
   Genes: 1613_._136_._peg_._1352 or 1613_._136_._peg_._143 or 1613_._136_._peg_._1486 or 1613_._136_._peg_._1739 or 1613_._136_._peg_._1759 or 1613_._136_._peg_._1760 or 1613_._136_._peg_._93

15. choline dehydrogenase, EC 1.1.1.1
   NAD + Choline <=> NADH + H+ + Betaine aldehyde  (cytosol)
   Genes: 1613_._136_._peg_._1352 or 1613_._136_._peg_._143 or 1613_._136_._peg_._1486 or 1613_._136_._peg_._1739 or 1613_._136_._peg_._1759 or 1613_._136_._peg_._1760 or 1613_._136_._peg_._93

16. L-cystathionine cysteine-lyase (deaminating; 2-oxobutanoate-forming), EC 4.4.1.1
   H2O + Cystathionine => NH3 + L-Cysteine + 2-Oxobutyrate  (cytosol)
   Genes: 1613_._136_._peg_._1406

17. L-serine hydro-lyase (adding hydrogen sulfide, L-cysteine-forming), EC 4.2.1.22
   L-Serine + H+ + H2S <=> H2O + L-Cysteine  (cytosol)
   Genes: 1613_._136_._peg_._1407

18. D-serine ammonia-lyase, EC 4.3.1.18
   D-Serine => NH3 + Pyruvate  (cytosol)
   Genes: 1613_._136_._peg_._1881

19. L-serine ammonia-lyase, EC 4.2.1.13, 4.3.1.17, 4.3.1.19
   L-Serine => NH3 + Pyruvate  (cytosol)
   Genes: 1613_._136_._peg_._1171 and 1613_._136_._peg_._1172

20. 5,10-Methylenetetrahydrofolate:glycine hydroxymethyltransferase, EC 2.1.2.1
   H2O + Glycine + 5-10-Methylenetetrahydrofolate <=> L-Serine + Tetrahydrofolate  (cytosol)
   Genes: 1613_._136_._peg_._489

21. S-aminomethyldihydrolipoylprotein:(6S)-tetrahydrofolate aminomethyltransferase (ammonia-forming), EC 2.1.2.10
   Tetrahydrofolate + S-Aminomethyldihydrolipoylprotein => NH3 + 5-10-Methylenetetrahydrofolate + Dihydrolipolprotein  (cytosol)
   Genes: 1613_._136_._peg_._615

Genes: 1613_._136_._peg_._1171, 1613_._136_._peg_._1172, 1613_._136_._peg_._1614, 1613_._136_._peg_._1197, 1613_._136_._peg_._241, 1613_._136_._peg_._1512, 1613_._136_._peg_._489, 1613_._136_._peg_._1035, 1613_._136_._peg_._1740, 1613_._136_._peg_._1607, 1613_._136_._peg_._772, 1613_._136_._peg_._774, 1613_._136_._peg_._1034, 1613_._136_._peg_._1268, 1613_._136_._peg_._1352, 1613_._136_._peg_._143, 1613_._136_._peg_._1486, 1613_._136_._peg_._1739, 1613_._136_._peg_._1759, 1613_._136_._peg_._1760, 1613_._136_._peg_._93, 1613_._136_._peg_._1036, 1613_._136_._peg_._1407, 1613_._136_._peg_._1664, 1613_._136_._peg_._504, 1613_._136_._peg_._950, 1613_._136_._peg_._995, 1613_._136_._peg_._996, 1613_._136_._peg_._615, 1613_._136_._peg_._1406, 1613_._136_._peg_._1881, 1613_._136_._peg_._997